Carbon metabolism - Dickeya ananatis
KEGG pathway dad01200
Organism: Dickeya ananatis (Prokaryotes > Bacteria > Enterobacteria > Dickeya)
Genes are placed on KEGG's reference pathway by orthology. The organism may not use every step.
Only part of this genome's gene assignments is listed here.
Class: Pathway map

Pentose phosphate pathway (Pentose phosphate cycle) (module M00004, complete in this genome)
1) beta-D-Glucose 6-phosphate => D-Glucono-1,5-lactone 6-phosphate. beta-D-Glucose 6-phosphate + NADP+ <=> D-Glucono-1,5-lactone 6-phosphate + NADPH + H+ (R02736, EC 1.1.1.363, 1.1.1.49). Catalysed by glucose-6-phosphate 1-dehydrogenase: zwf (V6C41_17985). Alternatively: beta-D-Glucose 6-phosphate + NAD+ <=> D-Glucono-1,5-lactone 6-phosphate + NADH + H+ (R10907, EC 1.1.1.363). Catalysed by glucose-6-phosphate 1-dehydrogenase: zwf.
2) D-Glucono-1,5-lactone 6-phosphate => 6-Phospho-D-gluconate. D-Glucono-1,5-lactone 6-phosphate + H2O <=> 6-Phospho-D-gluconate (R02035, EC 3.1.1.31). Catalysed by 6-phosphogluconolactonase: pgl (V6C41_14405).
3) 6-Phospho-D-gluconate => D-Ribulose 5-phosphate. 6-Phospho-D-gluconate + NADP+ <=> D-Ribulose 5-phosphate + CO2 + NADPH + H+ (R01528, EC 1.1.1.44). Catalysed by 6-phosphogluconate dehydrogenase: gndA (V6C41_14560). Alternatively: 6-Phospho-D-gluconate + NAD+ <=> D-Ribulose 5-phosphate + CO2 + NADH + H+ (R10221, EC 1.1.1.343). Catalysed by 6-phosphogluconate dehydrogenase: gndA.
4) D-Ribulose 5-phosphate <=> D-Xylulose 5-phosphate (R01529, EC 5.1.3.1). Catalysed by ribulose-phosphate 3-epimerase: rpe (V6C41_06145).
5) From the product of step 3: D-Ribulose 5-phosphate <=> D-Ribose 5-phosphate. D-Ribose 5-phosphate <=> D-Ribulose 5-phosphate (R01056, EC 5.3.1.6). Catalysed by ribose 5-phosphate isomerase A: rpiA (V6C41_05065).
6) D-Ribose 5-phosphate + D-Xylulose 5-phosphate <=> Sedoheptulose 7-phosphate + D-Glyceraldehyde 3-phosphate. Sedoheptulose 7-phosphate + D-Glyceraldehyde 3-phosphate <=> D-Ribose 5-phosphate + D-Xylulose 5-phosphate (R01641, EC 2.2.1.1). Catalysed by transketolase: tkt (V6C41_05105), V6C41_10440.
7) Sedoheptulose 7-phosphate + D-Glyceraldehyde 3-phosphate <=> D-Erythrose 4-phosphate + D-Fructose 6-phosphate (R08575, EC 2.2.1.2). Catalysed by transaldolase: tal (V6C41_04975), tal (V6C41_11985).
8) D-Erythrose 4-phosphate + D-Xylulose 5-phosphate <=> D-Fructose 6-phosphate + D-Glyceraldehyde 3-phosphate. D-Fructose 6-phosphate + D-Glyceraldehyde 3-phosphate <=> D-Erythrose 4-phosphate + D-Xylulose 5-phosphate (R01067, EC 2.2.1.1). Catalysed by transketolase: tkt, V6C41_10440.
9) D-Fructose 6-phosphate <=> alpha-D-Glucose 6-phosphate. alpha-D-Glucose 6-phosphate <=> D-Fructose 6-phosphate (R13199, EC 5.3.1.9). Catalysed by glucose-6-phosphate isomerase: pgi (V6C41_05585).
10) alpha-D-Glucose 6-phosphate <=> beta-D-Glucose 6-phosphate (R02739, EC 5.3.1.9). Catalysed by glucose-6-phosphate isomerase: pgi.

Glycolysis (Embden-Meyerhof pathway), glucose => pyruvate (module M00001, complete in this genome)
1) alpha-D-Glucose => alpha-D-Glucose 6-phosphate. ATP + alpha-D-Glucose <=> ADP + alpha-D-Glucose 6-phosphate (R01786, EC 2.7.1.2). Catalysed by glucokinase: glk (V6C41_08750).
2) alpha-D-Glucose 6-phosphate <=> D-Fructose 6-phosphate. Reaction R13199 (pgi), as in step 9 of module M00004.
3) D-Fructose 6-phosphate => D-Fructose 1,6-bisphosphate. ATP + D-Fructose 6-phosphate <=> ADP + D-Fructose 1,6-bisphosphate (R00756, EC 2.7.1.11). Catalysed by 6-phosphofructokinase 1: pfkA (V6C41_07125).
4) D-Fructose 1,6-bisphosphate <=> Glycerone phosphate + D-Glyceraldehyde 3-phosphate (R01068, EC 4.1.2.13). Catalysed by fructose-bisphosphate aldolase, class II: fbaA (V6C41_05090).
5) Glycerone phosphate <=> D-Glyceraldehyde 3-phosphate. D-Glyceraldehyde 3-phosphate <=> Glycerone phosphate (R01015, EC 5.3.1.1). Catalysed by triosephosphate isomerase (TIM): tpiA (V6C41_06950).
6) D-Glyceraldehyde 3-phosphate <=> 3-Phospho-D-glyceroyl phosphate. D-Glyceraldehyde 3-phosphate + Orthophosphate + NAD+ <=> 3-Phospho-D-glyceroyl phosphate + NADH + H+ (R01061, EC 1.2.1.12). Catalysed by glyceraldehyde 3-phosphate dehydrogenase (phosphorylating): gapA (V6C41_18095).
7) 3-Phospho-D-glyceroyl phosphate <=> 3-Phospho-D-glycerate. ATP + 3-Phospho-D-glycerate <=> ADP + 3-Phospho-D-glyceroyl phosphate (R01512, EC 2.7.2.3). Catalysed by phosphoglycerate kinase: pgk (V6C41_05095).
8) 3-Phospho-D-glycerate <=> 2-Phospho-D-glycerate. 2-Phospho-D-glycerate <=> 3-Phospho-D-glycerate (R01518, EC 5.4.2.11). Catalysed by 2,3-bisphosphoglycerate-dependent phosphoglycerate mutase: gpmA (V6C41_14320); 2,3-bisphosphoglycerate-dependent phosphoglycerate mutase: gpmB (V6C41_05020).
9) 2-Phospho-D-glycerate <=> Phosphoenolpyruvate. 2-Phospho-D-glycerate <=> Phosphoenolpyruvate + H2O (R00658, EC 4.2.1.11). Catalysed by enolase 1/2/3: eno (V6C41_03405).
10) Phosphoenolpyruvate => Pyruvate. ATP + Pyruvate <=> ADP + Phosphoenolpyruvate (R00200, EC 2.7.1.40). Catalysed by pyruvate kinase: pyk (V6C41_17975), pykF (V6C41_20650).

Citrate cycle (TCA cycle, Krebs cycle) (module M00009, complete in this genome)
1) Acetyl-CoA + Oxaloacetate <=> Citrate. Citrate + CoA <=> Acetyl-CoA + H2O + Oxaloacetate (R00351, EC 2.3.3.1). Catalysed by citrate synthase: V6C41_14190.
2) Citrate => Isocitrate. Citrate <=> cis-Aconitate + H2O (R01325, EC 4.2.1.3). Catalysed by aconitate hydratase 2 / 2-methylisocitrate dehydratase: acnB (V6C41_04490), V6C41_16115. Then: Isocitrate <=> cis-Aconitate + H2O (R01900, EC 4.2.1.3). Catalysed by aconitate hydratase 2 / 2-methylisocitrate dehydratase: acnB, V6C41_16115. Alternatively: Citrate <=> Isocitrate (R01324, EC 4.2.1.3). Catalysed by aconitate hydratase 2 / 2-methylisocitrate dehydratase: acnB, V6C41_16115.
3) Isocitrate => 2-Oxoglutarate. Isocitrate + NADP+ <=> Oxalosuccinate + NADPH + H+ (R01899, EC 1.1.1.42). Catalysed by isocitrate dehydrogenase: icd (V6C41_19305). Then: Oxalosuccinate <=> 2-Oxoglutarate + CO2 (R00268, EC 1.1.1.42). Catalysed by isocitrate dehydrogenase: icd. Alternatively: Isocitrate + NADP+ <=> 2-Oxoglutarate + CO2 + NADPH + H+ (R00267, EC 1.1.1.42). Catalysed by isocitrate dehydrogenase: icd.
4) 2-Oxoglutarate + Enzyme N6-(lipoyl)lysine => [Dihydrolipoyllysine-residue succinyltransferase] S-succinyldihydrolipoyllysine. 2-Oxoglutarate + Thiamin diphosphate <=> 3-Carboxy-1-hydroxypropyl-ThPP + CO2 (R00621, EC 1.2.4.2). Catalysed by 2-oxoglutarate dehydrogenase E1 component: sucA (V6C41_14215). Then: 3-Carboxy-1-hydroxypropyl-ThPP + Enzyme N6-(lipoyl)lysine <=> [Dihydrolipoyllysine-residue succinyltransferase] S-succinyldihydrolipoyllysine + Thiamin diphosphate (R03316, EC 1.2.4.2). Catalysed by 2-oxoglutarate dehydrogenase E1 component: sucA. Alternatively: 2-Oxoglutarate + Enzyme N6-(lipoyl)lysine <=> [Dihydrolipoyllysine-residue succinyltransferase] S-succinyldihydrolipoyllysine + CO2 (R01700, EC 1.2.4.2). Catalysed by 2-oxoglutarate dehydrogenase E1 component: sucA.
5) [Dihydrolipoyllysine-residue succinyltransferase] S-succinyldihydrolipoyllysine => Succinyl-CoA + Enzyme N6-(dihydrolipoyl)lysine. Succinyl-CoA + Enzyme N6-(dihydrolipoyl)lysine <=> CoA + [Dihydrolipoyllysine-residue succinyltransferase] S-succinyldihydrolipoyllysine (R02570, EC 2.3.1.61). Catalysed by 2-oxoglutarate dehydrogenase E2 component (dihydrolipoamide succinyltransferase): odhB (V6C41_14220).
6) Enzyme N6-(dihydrolipoyl)lysine => Enzyme N6-(lipoyl)lysine. Enzyme N6-(dihydrolipoyl)lysine + NAD+ <=> Enzyme N6-(lipoyl)lysine + NADH + H+ (R07618, EC 1.8.1.4). Catalysed by dihydrolipoyl dehydrogenase: lpdA (V6C41_04505).
7) Succinyl-CoA <=> Succinate. ATP + Succinate + CoA <=> ADP + Orthophosphate + Succinyl-CoA (R00405, EC 6.2.1.5). Catalysed by succinyl-CoA synthetase alpha subunit: sucD (V6C41_14230); succinyl-CoA synthetase beta subunit: sucC (V6C41_14225).
8) Succinate <=> Fumarate. Quinone + Succinate <=> Hydroquinone + Fumarate (R02164, EC 1.3.5.1). Catalysed by succinate dehydrogenase flavoprotein subunit: sdhA (V6C41_14205); succinate dehydrogenase iron-sulfur subunit: V6C41_14210; succinate dehydrogenase membrane anchor subunit: sdhD (V6C41_14200); succinate dehydrogenase flavoprotein subunit: frdA (V6C41_05540); succinate dehydrogenase iron-sulfur subunit: V6C41_05545; succinate dehydrogenase subunit C: frdC (V6C41_05550); succinate dehydrogenase subunit D: frdD (V6C41_05555).
9) Fumarate <=> (S)-Malate. (S)-Malate <=> Fumarate + H2O (R01082, EC 4.2.1.2). Catalysed by fumarate hydratase, class I: fumA (V6C41_12230); fumarate hydratase, class II: fumC (V6C41_18475).
10) (S)-Malate => Oxaloacetate. (S)-Malate + NAD+ <=> Oxaloacetate + NADH + H+ (R00342, EC 1.1.1.37). Catalysed by malate dehydrogenase: mdh (V6C41_11200). Alternatively: (S)-Malate + Quinone <=> Oxaloacetate + Hydroquinone (R00361, EC 1.1.5.4). Catalysed by malate dehydrogenase (quinone): mqo (V6C41_00885).

Glyoxylate cycle (module M00012, complete in this genome)
1) Acetyl-CoA + Oxaloacetate <=> Citrate. Reaction R00351 (V6C41_14190), as in step 1 of module M00009.
2) Citrate => cis-Aconitate. Reaction R01325 (acnB, V6C41_16115), as in step 2 of module M00009.
3) cis-Aconitate => Isocitrate. Reaction R01900 (acnB, V6C41_16115), as in step 2 of module M00009.
4) Isocitrate => Glyoxylate. Isocitrate <=> Succinate + Glyoxylate (R00479, EC 4.1.3.1). Catalysed by isocitrate/methylisocitrate lyase: aceA (V6C41_05620).
5) Acetyl-CoA + Glyoxylate <=> (S)-Malate. (S)-Malate + CoA <=> Acetyl-CoA + H2O + Glyoxylate (R00472, EC 2.3.3.9). Catalysed by malate synthase: aceB (V6C41_05625).
6) (S)-Malate <=> Oxaloacetate. Reaction R00342 (mdh), as in step 10 of module M00009.

Glycine cleavage system (module M00621, complete in this genome)
1) Glycine + Lipoylprotein <=> [Protein]-S8-aminomethyldihydrolipoyllysine + CO2 (R03425, EC 1.4.4.2). Catalysed by glycine cleavage system P protein (glycine dehydrogenase): gcvP (V6C41_11460).
2) [Protein]-S8-aminomethyldihydrolipoyllysine + Tetrahydrofolate <=> Dihydrolipoylprotein + 5,10-Methylenetetrahydrofolate + Ammonia (R04125, EC 2.1.2.10). Catalysed by glycine cleavage system T protein (aminomethyltransferase): gcvT (V6C41_11450).
3) Dihydrolipoylprotein => Lipoylprotein. Dihydrolipoylprotein + NAD+ <=> Lipoylprotein + NADH + H+ (R03815, EC 1.8.1.4). Catalysed by dihydrolipoyl dehydrogenase: lpdA.
4) From the substrate of step 2: Glycine + Tetrahydrofolate => Ammonia + 5,10-Methylenetetrahydrofolate. Glycine + Tetrahydrofolate + NAD+ <=> 5,10-Methylenetetrahydrofolate + Ammonia + CO2 + NADH + H+ (R01221, EC 1.4.1.27). Catalysed by glycine cleavage system P protein (glycine dehydrogenase): gcvP; dihydrolipoyl dehydrogenase: lpdA; glycine cleavage system T protein (aminomethyltransferase): gcvT; glycine cleavage system H protein: gcvH (V6C41_11455).

Serine biosynthesis, glycerate-3P => serine (module M00020, complete in this genome)
1) 3-Phospho-D-glycerate => 3-Phosphonooxypyruvate. 3-Phospho-D-glycerate + NAD+ <=> 3-Phosphonooxypyruvate + NADH + H+ (R01513, EC 1.1.1.95). Catalysed by D-3-phosphoglycerate dehydrogenase / 2-oxoglutarate reductase: serA (V6C41_05060), V6C41_07695, V6C41_12740.
2) 3-Phosphonooxypyruvate => O-Phospho-L-serine. O-Phospho-L-serine + 2-Oxoglutarate <=> 3-Phosphonooxypyruvate + L-Glutamate (R04173, EC 2.6.1.52). Catalysed by phosphoserine aminotransferase: V6C41_08790, serC (V6C41_17520).
3) O-Phospho-L-serine => L-Serine. O-Phospho-L-serine + H2O <=> L-Serine + Orthophosphate (R00582, EC 3.1.3.3). Catalysed by phosphoserine phosphatase: serB (V6C41_10720).

Pyruvate oxidation, pyruvate => acetyl-CoA (module M00307, complete in this genome)
1) Pyruvate + Thiamin diphosphate => 2-(alpha-Hydroxyethyl)thiamine diphosphate. Pyruvate + Thiamin diphosphate <=> 2-(alpha-Hydroxyethyl)thiamine diphosphate + CO2 (R00014, EC 1.2.4.1). Catalysed by pyruvate dehydrogenase E1 component: aceE (V6C41_04515).
2) 2-(alpha-Hydroxyethyl)thiamine diphosphate + Enzyme N6-(lipoyl)lysine <=> [Dihydrolipoyllysine-residue acetyltransferase] S-acetyldihydrolipoyllysine + Thiamin diphosphate (R03270, EC 1.2.4.1). Catalysed by pyruvate dehydrogenase E1 component: aceE.
3) [Dihydrolipoyllysine-residue acetyltransferase] S-acetyldihydrolipoyllysine => Acetyl-CoA + Enzyme N6-(dihydrolipoyl)lysine. Acetyl-CoA + Enzyme N6-(dihydrolipoyl)lysine <=> CoA + [Dihydrolipoyllysine-residue acetyltransferase] S-acetyldihydrolipoyllysine (R02569, EC 2.3.1.12). Catalysed by pyruvate dehydrogenase E2 component (dihydrolipoyllysine-residue acetyltransferase): aceF (V6C41_04510).
Alternative to steps 1-3: Pyruvate => Acetyl-CoA. Pyruvate + CoA + NAD+ <=> Acetyl-CoA + CO2 + NADH + H+ (R00209, EC 1.2.1.104). Catalysed by pyruvate dehydrogenase E1 component: aceE; dihydrolipoyl dehydrogenase: lpdA; pyruvate dehydrogenase E2 component (dihydrolipoyllysine-residue acetyltransferase): aceF. Alternatively: 2 Reduced ferredoxin + Acetyl-CoA + CO2 + 2 H+ <=> 2 Oxidized ferredoxin + Pyruvate + CoA (R01196, EC 1.2.7.1). Catalysed by pyruvate-ferredoxin/flavodoxin oxidoreductase: nifJ (V6C41_05425), nifJ (V6C41_11735). Alternatively: Pyruvate + CoA + Oxidized flavodoxin <=> Acetyl-CoA + CO2 + Reduced flavodoxin (R10866, EC 1.2.8.1). Catalysed by pyruvate-ferredoxin/flavodoxin oxidoreductase: nifJ.
4) Enzyme N6-(dihydrolipoyl)lysine => Enzyme N6-(lipoyl)lysine. Reaction R07618 (lpdA), as in step 6 of module M00009.

Cysteine biosynthesis, serine => cysteine (module M00021, complete in this genome)
1) L-Serine => O-Acetyl-L-serine. L-Serine + Acetyl-CoA <=> O-Acetyl-L-serine + CoA (R00586, EC 2.3.1.30). Catalysed by serine O-acetyltransferase: cysE (V6C41_08095).
2) O-Acetyl-L-serine + Hydrogen sulfide => L-Cysteine. O-Acetyl-L-serine + Hydrogen sulfide <=> L-Cysteine + Acetate (R00897, EC 2.5.1.47). Catalysed by cysteine synthase: cysK (V6C41_12185).

Phosphate acetyltransferase-acetate kinase pathway, acetyl-CoA => acetate (module M00579, complete in this genome)
1) Acetyl-CoA <=> Acetyl phosphate. Acetyl-CoA + Orthophosphate <=> CoA + Acetyl phosphate (R00230, EC 2.3.1.8). Catalysed by phosphate acetyltransferase: pta (V6C41_00655).
2) Acetyl phosphate <=> Acetate. ATP + Acetate <=> ADP + Acetyl phosphate (R00315, EC 2.7.2.1). Catalysed by acetate kinase: ackA (V6C41_00650).

Reductive pentose phosphate cycle (Calvin cycle) (module M00165, partly present)
1) CO2 + D-Ribulose 1,5-bisphosphate => 3-Phospho-D-glycerate. Reaction R00024.
2) 3-Phospho-D-glycerate <=> 3-Phospho-D-glyceroyl phosphate. Reaction R01512 (pgk), as in step 7 of module M00001.
3) 3-Phospho-D-glyceroyl phosphate <=> D-Glyceraldehyde 3-phosphate. Reaction R01061 (gapA), as in step 6 of module M00001.
4) D-Glyceraldehyde 3-phosphate <=> Glycerone phosphate. Reaction R01015 (tpiA), as in step 5 of module M00001.
5) D-Glyceraldehyde 3-phosphate + Glycerone phosphate <=> D-Fructose 1,6-bisphosphate. Reaction R01068 (fbaA), as in step 4 of module M00001.
6) D-Fructose 1,6-bisphosphate => D-Fructose 6-phosphate. D-Fructose 1,6-bisphosphate + H2O <=> D-Fructose 6-phosphate + Orthophosphate (R00762, EC 3.1.3.11). Catalysed by fructose-1,6-bisphosphatase II: glpX (V6C41_06930); fructose-1,6-bisphosphatase I: fbp (V6C41_05155).
7) D-Fructose 6-phosphate + D-Glyceraldehyde 3-phosphate <=> D-Erythrose 4-phosphate + D-Xylulose 5-phosphate. Reaction R01067 (tkt, V6C41_10440), as in step 8 of module M00004.
8) D-Erythrose 4-phosphate + Glycerone phosphate => Sedoheptulose 1,7-bisphosphate. Sedoheptulose 1,7-bisphosphate <=> Glycerone phosphate + D-Erythrose 4-phosphate (R01829, EC 4.1.2.13). Catalysed by fructose-bisphosphate aldolase, class II: fbaA.
9) From the product of step 7: D-Erythrose 4-phosphate + D-Fructose 6-phosphate <=> Sedoheptulose 7-phosphate + D-Glyceraldehyde 3-phosphate. Reaction R08575 (tal), as in step 7 of module M00004.
10) From the product of step 8: Sedoheptulose 1,7-bisphosphate => Sedoheptulose 7-phosphate. Reaction R01845.
11) Sedoheptulose 7-phosphate + D-Glyceraldehyde 3-phosphate <=> D-Ribose 5-phosphate + D-Xylulose 5-phosphate. Reaction R01641 (tkt, V6C41_10440), as in step 6 of module M00004.
12) D-Ribose 5-phosphate <=> D-Ribulose 5-phosphate. Reaction R01056 (rpiA), as in step 5 of module M00004.
13) From the product of step 11: D-Xylulose 5-phosphate <=> D-Ribulose 5-phosphate. Reaction R01529 (rpe), as in step 4 of module M00004.
14) D-Ribulose 5-phosphate => D-Ribulose 1,5-bisphosphate. ATP + D-Ribulose 5-phosphate <=> ADP + D-Ribulose 1,5-bisphosphate (R01523, EC 2.7.1.19). Catalysed by phosphoribulokinase: V6C41_06025.

Reductive citrate cycle (Arnon-Buchanan cycle) (module M00173, partly present)
1) Acetyl-CoA <=> Pyruvate. Reaction R01196 (nifJ), as in the alternative to steps 1-3 of module M00307. Alternatively: Reaction R10866 (nifJ), as in the alternative to steps 1-3 of module M00307.
2) Pyruvate => Phosphoenolpyruvate. ATP + Pyruvate + H2O <=> AMP + Phosphoenolpyruvate + Orthophosphate (R00199, EC 2.7.9.2). Catalysed by pyruvate, water dikinase: V6C41_18715, ppsA (V6C41_20690).
3) Phosphoenolpyruvate => Oxaloacetate. Orthophosphate + Oxaloacetate <=> H2O + Phosphoenolpyruvate + CO2 (R00345, EC 4.1.1.31). Catalysed by phosphoenolpyruvate carboxylase: ppc (V6C41_08055).
4) Oxaloacetate <=> (S)-Malate. Reaction R00342 (mdh), as in step 10 of module M00009.
5) (S)-Malate <=> Fumarate. Reaction R01082 (fumA, fumC), as in step 9 of module M00009.
6) Fumarate <=> Succinate. Reaction R02164 (sdhA, V6C41_14210, sdhD, frdA, V6C41_05545, frdC, frdD), as in step 8 of module M00009.
7) Succinate <=> Succinyl-CoA. Reaction R00405 (sucD, sucC), as in step 7 of module M00009.
8) Succinyl-CoA <=> 2-Oxoglutarate. Reaction R01197.
9) 2-Oxoglutarate <=> Isocitrate. Reaction R00267 (icd), as in step 3 of module M00009.
10) Isocitrate => cis-Aconitate. Reaction R01900 (acnB, V6C41_16115), as in step 2 of module M00009.
11) cis-Aconitate => Citrate. Reaction R01325 (acnB, V6C41_16115), as in step 2 of module M00009.
12) Citrate => (3S)-Citryl-CoA. Reaction R01322.
13) (3S)-Citryl-CoA => Oxaloacetate + Acetyl-CoA. Reaction R00354.

Semi-phosphorylative Entner-Doudoroff pathway, gluconate => glycerate-3P (module M00308, partly present)
1) D-Gluconic acid => 2-Dehydro-3-deoxy-D-gluconate. Reaction R01538.
2) 2-Dehydro-3-deoxy-D-gluconate => 2-Dehydro-3-deoxy-6-phospho-D-gluconate. ATP + 2-Dehydro-3-deoxy-D-gluconate <=> ADP + 2-Dehydro-3-deoxy-6-phospho-D-gluconate (R01541, EC 2.7.1.45). Catalysed by 2-dehydro-3-deoxygluconokinase: kdgK (V6C41_07455).
3) 2-Dehydro-3-deoxy-6-phospho-D-gluconate <=> D-Glyceraldehyde 3-phosphate + Pyruvate (R05605, EC 4.1.2.14). Catalysed by 2-dehydro-3-deoxyphosphogluconate aldolase / (4S)-4-hydroxy-2-oxoglutarate aldolase: V6C41_17990.
4) D-Glyceraldehyde 3-phosphate <=> 3-Phospho-D-glyceroyl phosphate. Reaction R01061 (gapA), as in step 6 of module M00001.
5) 3-Phospho-D-glyceroyl phosphate <=> 3-Phospho-D-glycerate. Reaction R01512 (pgk), as in step 7 of module M00001.

Further reactions
Acetyl-CoA => Malonyl-CoA. ATP + Acetyl-CoA + HCO3- <=> ADP + Orthophosphate + Malonyl-CoA (R00742, EC 6.4.1.2). Catalysed by acetyl-CoA carboxylase, biotin carboxylase subunit: accC (V6C41_09675), V6C41_16870; acetyl-CoA carboxylase carboxyl transferase subunit alpha: accA (V6C41_12915); acetyl-CoA carboxylase carboxyl transferase subunit beta: accD (V6C41_00730).
3-Hydroxypropionyl-CoA => Propenoyl-CoA. 3-Hydroxypropionyl-CoA <=> Propenoyl-CoA + H2O (R03045, EC 4.2.1.17). Catalysed by 3-hydroxyacyl-CoA dehydrogenase / enoyl-CoA hydratase / 3-hydroxybutyryl-CoA epimerase: fadJ (V6C41_00865); 3-hydroxyacyl-CoA dehydrogenase / enoyl-CoA hydratase / 3-hydroxybutyryl-CoA epimerase / enoyl-CoA isomerase: fadB (V6C41_07965).
Crotonoyl-CoA <=> (S)-3-Hydroxybutanoyl-CoA. (S)-3-Hydroxybutanoyl-CoA <=> Crotonoyl-CoA + H2O (R03026, EC 4.2.1.17). Catalysed by 3-hydroxyacyl-CoA dehydrogenase / enoyl-CoA hydratase / 3-hydroxybutyryl-CoA epimerase: fadJ; 3-hydroxyacyl-CoA dehydrogenase / enoyl-CoA hydratase / 3-hydroxybutyryl-CoA epimerase / enoyl-CoA isomerase: fadB.
(S)-3-Hydroxybutanoyl-CoA <=> Acetoacetyl-CoA. (S)-3-Hydroxybutanoyl-CoA + NAD+ <=> Acetoacetyl-CoA + NADH + H+ (R01975, EC 1.1.1.35). Catalysed by 3-hydroxyacyl-CoA dehydrogenase / enoyl-CoA hydratase / 3-hydroxybutyryl-CoA epimerase: fadJ; 3-hydroxyacyl-CoA dehydrogenase / enoyl-CoA hydratase / 3-hydroxybutyryl-CoA epimerase / enoyl-CoA isomerase: fadB.
Hydrogen peroxide => Oxygen. 2 Hydrogen peroxide <=> Oxygen + 2 H2O (R00009, EC 1.11.1.6). Catalysed by catalase: katB (V6C41_02675).
Glycine => L-Serine. 5,10-Methylenetetrahydrofolate + Glycine + H2O <=> Tetrahydrofolate + L-Serine (R00945, EC 2.1.2.1). Catalysed by glycine hydroxymethyltransferase: glyA (V6C41_02035).
(S)-Malate <=> Pyruvate. (S)-Malate + NAD+ <=> Pyruvate + CO2 + NADH + H+ (R00214, EC 1.1.1.38). Catalysed by malate dehydrogenase (oxaloacetate-decarboxylating): V6C41_16550.
Acetate => Acetyl-CoA. ATP + Acetate + CoA <=> AMP + Diphosphate + Acetyl-CoA (R00235, EC 6.2.1.1). Catalysed by acetyl-CoA synthetase: acs (V6C41_11685).
CO2 => Formate. CO2 + Hydrogen <=> Formate (R12754, EC 1.17.98.5). Catalysed by formate dehydrogenase (hydrogenase) / hydrogen-dependent carbon dioxide reductase: fdhF (V6C41_15700).
10-Formyltetrahydrofolate => 5,10-Methenyltetrahydrofolate. 5,10-Methenyltetrahydrofolate + H2O <=> 10-Formyltetrahydrofolate + H+ (R01655, EC 3.5.4.9). Catalysed by methylenetetrahydrofolate dehydrogenase (NADP+) / methenyltetrahydrofolate cyclohydrolase: folD (V6C41_01405).
5,10-Methenyltetrahydrofolate => 5,10-Methylenetetrahydrofolate. 5,10-Methylenetetrahydrofolate + NADP+ <=> 5,10-Methenyltetrahydrofolate + NADPH (R01220, EC 1.5.1.5). Catalysed by methylenetetrahydrofolate dehydrogenase (NADP+) / methenyltetrahydrofolate cyclohydrolase: folD.
5,10-Methylenetetrahydrofolate => 5-Methyltetrahydrofolate. 5-Methyltetrahydrofolate + NAD+ <=> 5,10-Methylenetetrahydrofolate + NADH + H+ (R07168, EC 1.5.1.54). Catalysed by methylenetetrahydrofolate reductase (NADH): metF (V6C41_06855).
3-Oxopropanoate => Acetyl-CoA. 3-Oxopropanoate + CoA + NAD+ <=> Acetyl-CoA + CO2 + NADH + H+ (R00705, EC 1.2.1.18, 1.2.1.27). Catalysed by malonate-semialdehyde dehydrogenase (acetylating) / methylmalonate-semialdehyde dehydrogenase: V6C41_11790.
3-Oxopropanoate => Acetyl-CoA. 3-Oxopropanoate + CoA + NADP+ <=> Acetyl-CoA + CO2 + NADPH + H+ (R00706, EC 1.2.1.18). Catalysed by malonate-semialdehyde dehydrogenase (acetylating) / methylmalonate-semialdehyde dehydrogenase: V6C41_11790.
Oxaloacetate => Phosphoenolpyruvate. ATP + Oxaloacetate <=> ADP + Phosphoenolpyruvate + CO2 (R00341, EC 4.1.1.49). Catalysed by phosphoenolpyruvate carboxykinase (ATP): pckA (V6C41_06225).
(S)-Malate <=> Pyruvate + CO2. (S)-Malate + NADP+ <=> Pyruvate + CO2 + NADPH + H+ (R00216, EC 1.1.1.40). Catalysed by malate dehydrogenase (oxaloacetate-decarboxylating)(NADP+): maeB (V6C41_11990).
D-Ribose 5-phosphate <=> 5-Phospho-alpha-D-ribose 1-diphosphate. ATP + D-Ribose 5-phosphate <=> AMP + 5-Phospho-alpha-D-ribose 1-diphosphate (R01049, EC 2.7.6.1). Catalysed by ribose-phosphate pyrophosphokinase: prs (V6C41_18825).
(Z)-But-2-ene-1,2,3-tricarboxylate <=> (2S,3R)-3-Hydroxybutane-1,2,3-tricarboxylate. (2S,3R)-3-Hydroxybutane-1,2,3-tricarboxylate <=> (Z)-But-2-ene-1,2,3-tricarboxylate + H2O (R04425, EC 4.2.1.99). Catalysed by aconitate hydratase 2 / 2-methylisocitrate dehydratase: acnB, V6C41_16115.
2-Oxoglutarate => Succinyl-CoA. 2-Oxoglutarate + CoA + NAD+ <=> Succinyl-CoA + CO2 + NADH + H+ (R08549, EC 1.2.1.105). Catalysed by 2-oxoglutarate dehydrogenase E1 component: sucA; dihydrolipoyl dehydrogenase: lpdA; 2-oxoglutarate dehydrogenase E2 component (dihydrolipoamide succinyltransferase): odhB.
alpha-D-Glucose 6-phosphate <=> beta-D-Fructose 6-phosphate (R02740, EC 5.3.1.9). Catalysed by glucose-6-phosphate isomerase: pgi.
L-Serine => Ammonia + Pyruvate. L-Serine <=> Pyruvate + Ammonia (R00220, EC 4.3.1.17, 4.3.1.19). Catalysed by L-serine dehydratase: V6C41_01450, V6C41_19090; threonine dehydratase: ilvA (V6C41_06735).
Ammonia => Carbamoyl phosphate. ATP + Ammonia + HCO3- <=> ADP + Carbamoyl phosphate + H2O (R00150, EC 2.7.2.2). Catalysed by carbamate kinase: arcC (V6C41_10310).
Formate => CO2. Formate + NAD+ <=> H+ + CO2 + NADH (R00519, EC 1.17.1.9). Catalysed by formate dehydrogenase major subunit: fdnG (V6C41_00455); formate dehydrogenase iron-sulfur subunit: fdxH (V6C41_00450); formate dehydrogenase subunit gamma: fdoI (V6C41_00445).
D-Gluconic acid => 6-Phospho-D-gluconate. ATP + D-Gluconic acid <=> ADP + 6-Phospho-D-gluconate (R01737, EC 2.7.1.12). Catalysed by gluconokinase: V6C41_06385.
Formaldehyde => Formate. S-Formylglutathione + H2O <=> Formate + Glutathione (R00527, EC 3.1.2.12). Catalysed by S-formylglutathione hydrolase: fghA (V6C41_17200).
Formaldehyde => Formate. S-(Hydroxymethyl)glutathione + NAD+ <=> S-Formylglutathione + NADH + H+ (R06983, EC 1.1.1.284). Catalysed by S-(hydroxymethyl)glutathione dehydrogenase / alcohol dehydrogenase: V6C41_17205.

Modules complete in this genome
Serine biosynthesis, glycerate-3P => serine (M00020)
Cysteine biosynthesis, serine => cysteine (M00021)
Citrate cycle, first carbon oxidation, oxaloacetate => 2-oxoglutarate (M00010)
Citrate cycle, second carbon oxidation, 2-oxoglutarate => oxaloacetate (M00011)
Glyoxylate cycle (M00012)
Glycolysis, core module involving three-carbon compounds (M00002)
Pentose phosphate pathway (Pentose phosphate cycle) (M00004)
PRPP biosynthesis, ribose-5P => PRPP (M00005)
Pentose phosphate pathway, oxidative phase, glucose-6P => ribulose-5P (M00006)
Glycolysis (Embden-Meyerhof pathway), glucose => pyruvate (M00001)
Pentose phosphate pathway, non-oxidative phase, fructose-6P => ribose-5P (M00007)
Citrate cycle (TCA cycle, Krebs cycle) (M00009)
Glycine cleavage system (M00621)
Phosphate acetyltransferase-acetate kinase pathway, acetyl-CoA => acetate (M00579)
CAM (Crassulacean acid metabolism), dark (M00168)
Pyruvate oxidation, pyruvate => acetyl-CoA (M00307)
